203.100 (emmamglass/PATHGENN): Glycolysis / Gluconeogenesis
Organism: Campylobacter rectus
16 reactions and 22 genes.
The model file names no subsystems; reactions are grouped by the subsystem or pathway that their identifiers have in BiGG, VMH, KEGG or MetaCyc, so a group may be only a fragment of its pathway.
Gene identifiers with a prefix, such as crx:CRECT_0851, appear to be sequence matches in KEGG and can belong to other species.

1. Phosphoglucomutase, EC 5.4.2.2, 5.4.2.5
   Glucose-1-phosphate <-> D-glucose-6-phosphate  (cytosol)
   Genes: crx:CRECT_0851 or stur:STURON_00823

2. Glucose-6-Phosphate Isomerase, EC 5.1.3.15, 5.3.1.9
   D-glucose-6-phosphate <-> beta-D-Glucose 6-phosphate  (cytosol)
   Genes: bcw:Q7M_741 or crx:CRECT_0646

3. Glucose-6-Phosphate Isomerase, EC 5.3.1.9
   beta-D-Glucose 6-phosphate <-> D-fructose-6-phosphate  (cytosol)
   Genes: bcw:Q7M_741 or crx:CRECT_0646

4. RXN-6182, EC 5.3.1.9
   6-O-phosphonato-alpha-D-glucopyranose <-> 6-O-phosphonato-beta-D-fructofuranose  (cytosol)
   Genes: bcw:Q7M_741 or crx:CRECT_0646

5. D-fructose 1,6-diphosphatase, EC 3.1.3.11
   H2O + 1,6-di-O-phosphonato-beta-D-fructofuranose <-> Phosphate + 6-O-phosphonato-beta-D-fructofuranose  (cytosol)
   Genes: crx:CRECT_1570

6. ATP:oxaloacetate carboxy-lyase (transphosphorylating), EC 4.1.1.49
   ATP + Oxaloacetate <-> ADP + CO2 + Phosphoenolpyruvate  (cytosol)
   Genes: crx:CRECT_0497

7. 14-3-2-protein, EC 4.2.1.11
   2-Phospho-D-glycerate <-> H2O + Phosphoenolpyruvate  (cytosol)
   Genes: crx:CRECT_0187

8. ATP:pyruvate 2-O-phosphotransferase, EC 2.7.1.40
   ADP + Phosphoenolpyruvate + H+ <-> ATP + Pyruvate  (cytosol)
   Genes: crx:CRECT_0456

9. pyruvate synthase, EC 1.2.7.-, 1.2.7.1
   2 Oxidizedferredoxin + CoA + Pyruvate <-> 2 Reducedferredoxin + CO2 + Acetyl-CoA + H+  (cytosol)
   Genes: crx:CRECT_1214 or srq:SR187_4460 or crx:CRECT_1213 or nam:NAMH_0241 or sted:SPTER_09430 or crx:CRECT_0388

10. pyruvate dehydrogenase E1 component alpha subunit, EC 1.2.4.1, 2.2.1.6, 4.1.1.1
   Pyruvate + TPP + H+ -> CO2 + 2-Hydroxyethyl-ThPP  (cytosol)
   Genes: crx:CRECT_1155 or crx:CRECT_1154

11. 3-PGK, EC 2.7.2.3
   ATP + 3-Phosphoglycerate <-> 1,3-Bisphospho-D-glycerate + ADP  (cytosol)
   Genes: crx:CRECT_1757

12. 3-phosphoglyceraldehyde dehydrogenase, EC 1.2.1.12, 1.2.1.59
   NAD + Phosphate + Glyceraldehyde3-phosphate <-> NADH + H+ + 1,3-Bisphospho-D-glycerate  (cytosol)
   Genes: crx:CRECT_1758

13. 1,6-Diphosphofructose aldolase, EC 4.1.2.13
   1,6-di-O-phosphonato-beta-D-fructofuranose <-> Glycerone-phosphate + Glyceraldehyde3-phosphate  (cytosol)
   Genes: crx:CRECT_0938

14. Triosephosphate Isomerase, EC 5.3.1.1
   Glyceraldehyde3-phosphate <-> Glycerone-phosphate  (cytosol)
   Genes: crx:CRECT_1756

15. Aldehyde Dehydrogenase, Putative (Aldh), EC 1.2.1.3, 1.2.1.5
   H2O + NAD + Acetaldehyde <-> NADH + Acetate + 2 H+  (cytosol)
   Genes: crx:CRECT_2215

16. 2-Phospho-D-glycerate 2,3-phosphomutase, EC 5.4.2.1, 5.4.2.11, 5.4.2.12
   3-Phosphoglycerate <-> 2-Phospho-D-glycerate  (cytosol)
   Genes: crx:CRECT_1949